AedesFastafaa_SEED_model (natJimenez/eukaryo_methods): Pentose and glucuronate interconversions
Organism: an organism or community that the file does not name
4 reactions.
The model file names no subsystems; reactions are grouped by the subsystem or pathway that their identifiers have in BiGG, VMH, KEGG or MetaCyc, so a group may be only a fragment of its pathway.

1. UTP:alpha-D-glucose-1-phosphate uridylyltransferase, EC 2.7.7.9
   UTP + Glucose-1-phosphate <=> PPi + UDP-glucose  (cytosol_0)
   Genes: unknown gene

2. UDP glucose NAD plus 6 oxidoreductase, EC 1.1.1.22
   H2O + 2 NAD + UDP-glucose <=> 2 NADH + 3 H+ + UDPglucuronate  (cytosol_0)
   Genes: unknown gene

3. UTP:1-phospho-alpha-D-glucuronate uridylyltransferase, EC 2.7.7.44
   UTP + 1-Phospho-alpha-D-glucuronate <=> PPi + UDPglucuronate  (cytosol_0)
   Genes: unknown gene

4. ATP:D-glucuronate 1-phosphotransferase, EC 2.7.1.43
   ATP + beta-D-Glucuronic acid => ADP + H+ + 1-Phospho-alpha-D-glucuronate  (cytosol_0)
   Genes: unknown gene